Sulfur cycle - Cutibacterium acnes hdn-1
KEGG pathway pacn01320
Organism: Cutibacterium acnes hdn-1 (Prokaryotes > Bacteria > Actinomycetota > Cutibacterium)
Derived from the reference map by orthology, which does not show that the pathway is active here.
Only part of this genome's gene assignments is listed here.
Class: Pathway map

[Reactions]
* Hydrogen sulfide => L-Cysteine. O-Acetyl-L-serine + Hydrogen sulfide <=> L-Cysteine + Acetate (R00897, EC 2.5.1.47). Catalysed by cysteine synthase: TIA1EST1_04735.
